A KEGG organism pathway
Organism: Bacillus subtilis subsp. subtilis BAB-1 (Prokaryotes > Bacteria > Bacilli > Bacillus)
The steps and any description are KEGG's general ones. This genome's genes are matched to them by orthology.

[Reaction sequence 1]
1) Acetyl-[acyl-carrier protein] + Malonyl-[acyl-carrier protein] => Acetoacetyl-[acp]. Acetyl-[acyl-carrier protein] + Malonyl-[acyl-carrier protein] <=> Acetoacetyl-[acp] + CO2 + Acyl-carrier protein (R04355, EC 2.3.1.179). Catalysed by 3-oxoacyl-[acyl-carrier-protein] synthase II: I653_20080, I653_05755.
2) Acetoacetyl-[acp] <=> (3R)-3-Hydroxybutanoyl-[acyl-carrier protein]. (3R)-3-Hydroxybutanoyl-[acyl-carrier protein] + NADP+ <=> Acetoacetyl-[acp] + NADPH + H+ (R04533, EC 1.1.1.100). Catalysed by 3-oxoacyl-[acyl-carrier protein] reductase: I653_08180, fabG (I653_08660), I653_15900, fabG (I653_14070), I653_16270.
3) (3R)-3-Hydroxybutanoyl-[acyl-carrier protein] <=> But-2-enoyl-[acyl-carrier protein]. (3R)-3-Hydroxybutanoyl-[acyl-carrier protein] <=> But-2-enoyl-[acyl-carrier protein] + H2O (R04428, EC 4.2.1.59). Catalysed by 3-hydroxyacyl-[acyl-carrier-protein] dehydratase: fabZ (I653_17765).
4) But-2-enoyl-[acyl-carrier protein] <=> Butyryl-[acp]. Butyryl-[acp] + NAD+ <=> But-2-enoyl-[acyl-carrier protein] + NADH + H+ (R04429, EC 1.3.1.9). Catalysed by enoyl-[acyl-carrier protein] reductase I: I653_05955. Alternatively: Butyryl-[acp] + NADP+ <=> But-2-enoyl-[acyl-carrier protein] + NADPH + H+ (R04430, EC 1.3.1.10, 1.3.1.104). Catalysed by enoyl-[acyl-carrier protein] reductase I: I653_05955; enoyl-[acyl-carrier protein] reductase III: I653_04335.
5) Butyryl-[acp] + Malonyl-[acyl-carrier protein] => 3-Oxohexanoyl-[acp]. Butyryl-[acp] + Malonyl-[acyl-carrier protein] <=> 3-Oxohexanoyl-[acp] + CO2 + Acyl-carrier protein (R04952, EC 2.3.1.179). Catalysed by 3-oxoacyl-[acyl-carrier-protein] synthase II: I653_20080, I653_05755.
6) 3-Oxohexanoyl-[acp] <=> (3R)-3-Hydroxyhexanoyl-[acyl-carrier protein]. (3R)-3-Hydroxyhexanoyl-[acyl-carrier protein] + NADP+ <=> 3-Oxohexanoyl-[acp] + NADPH + H+ (R04953, EC 1.1.1.100). Catalysed by 3-oxoacyl-[acyl-carrier protein] reductase: I653_08180, fabG, I653_15900, I653_16270.
7) (3R)-3-Hydroxyhexanoyl-[acyl-carrier protein] <=> trans-Hex-2-enoyl-[acp]. (3R)-3-Hydroxyhexanoyl-[acyl-carrier protein] <=> trans-Hex-2-enoyl-[acp] + H2O (R04954, EC 4.2.1.59). Catalysed by 3-hydroxyacyl-[acyl-carrier-protein] dehydratase: fabZ.
8) trans-Hex-2-enoyl-[acp] <=> Hexanoyl-[acp]. Hexanoyl-[acp] + NAD+ <=> trans-Hex-2-enoyl-[acp] + NADH + H+ (R04955, EC 1.3.1.9). Catalysed by enoyl-[acyl-carrier protein] reductase I: I653_05955. Alternatively: Hexanoyl-[acp] + NADP+ <=> trans-Hex-2-enoyl-[acp] + NADPH + H+ (R04956, EC 1.3.1.10, 1.3.1.104). Catalysed by enoyl-[acyl-carrier protein] reductase I: I653_05955; enoyl-[acyl-carrier protein] reductase III: I653_04335.
9) Hexanoyl-[acp] + Malonyl-[acyl-carrier protein] => 3-Oxooctanoyl-[acp]. Hexanoyl-[acp] + Malonyl-[acyl-carrier protein] <=> 3-Oxooctanoyl-[acp] + CO2 + Acyl-carrier protein (R04957, EC 2.3.1.179). Catalysed by 3-oxoacyl-[acyl-carrier-protein] synthase II: I653_20080, I653_05755.
10) 3-Oxooctanoyl-[acp] <=> (3R)-3-Hydroxyoctanoyl-[acyl-carrier protein]. (3R)-3-Hydroxyoctanoyl-[acyl-carrier protein] + NADP+ <=> 3-Oxooctanoyl-[acp] + NADPH + H+ (R04536, EC 1.1.1.100). Catalysed by 3-oxoacyl-[acyl-carrier protein] reductase: I653_08180, fabG, I653_15900, I653_16270.
11) (3R)-3-Hydroxyoctanoyl-[acyl-carrier protein] <=> trans-Oct-2-enoyl-[acp]. (3R)-3-Hydroxyoctanoyl-[acyl-carrier protein] <=> trans-Oct-2-enoyl-[acp] + H2O (R04537, EC 4.2.1.59). Catalysed by 3-hydroxyacyl-[acyl-carrier-protein] dehydratase: fabZ.
12) trans-Oct-2-enoyl-[acp] <=> Octanoyl-[acp]. Octanoyl-[acp] + NAD+ <=> trans-Oct-2-enoyl-[acp] + NADH + H+ (R04958, EC 1.3.1.9). Catalysed by enoyl-[acyl-carrier protein] reductase I: I653_05955. Alternatively: Octanoyl-[acp] + NADP+ <=> trans-Oct-2-enoyl-[acp] + NADPH + H+ (R04959, EC 1.3.1.10, 1.3.1.104). Catalysed by enoyl-[acyl-carrier protein] reductase I: I653_05955; enoyl-[acyl-carrier protein] reductase III: I653_04335.
13) Octanoyl-[acp] + Malonyl-[acyl-carrier protein] => 3-Oxodecanoyl-[acp]. Octanoyl-[acp] + Malonyl-[acyl-carrier protein] <=> 3-Oxodecanoyl-[acp] + CO2 + Acyl-carrier protein (R04960, EC 2.3.1.179). Catalysed by 3-oxoacyl-[acyl-carrier-protein] synthase II: I653_20080, I653_05755.
14) 3-Oxodecanoyl-[acp] <=> (3R)-3-Hydroxydecanoyl-[acyl-carrier protein]. (3R)-3-Hydroxydecanoyl-[acyl-carrier protein] + NADP+ <=> 3-Oxodecanoyl-[acp] + NADPH (R04534, EC 1.1.1.100). Catalysed by 3-oxoacyl-[acyl-carrier protein] reductase: I653_08180, fabG, I653_15900, I653_16270.
15) (3R)-3-Hydroxydecanoyl-[acyl-carrier protein] <=> trans-Dec-2-enoyl-[acp]. (3R)-3-Hydroxydecanoyl-[acyl-carrier protein] <=> trans-Dec-2-enoyl-[acp] + H2O (R04535, EC 4.2.1.59). Catalysed by 3-hydroxyacyl-[acyl-carrier-protein] dehydratase: fabZ.
16) trans-Dec-2-enoyl-[acp] <=> Decanoyl-[acp]. Decanoyl-[acp] + NAD+ <=> trans-Dec-2-enoyl-[acp] + NADH + H+ (R04961, EC 1.3.1.9). Catalysed by enoyl-[acyl-carrier protein] reductase I: I653_05955. Alternatively: Decanoyl-[acp] + NADP+ <=> trans-Dec-2-enoyl-[acp] + NADPH + H+ (R04962, EC 1.3.1.10, 1.3.1.104). Catalysed by enoyl-[acyl-carrier protein] reductase I: I653_05955; enoyl-[acyl-carrier protein] reductase III: I653_04335.
17) Decanoyl-[acp] + Malonyl-[acyl-carrier protein] => 3-Oxododecanoyl-[acp]. Decanoyl-[acp] + Malonyl-[acyl-carrier protein] <=> 3-Oxododecanoyl-[acp] + CO2 + Acyl-carrier protein (R04963, EC 2.3.1.179). Catalysed by 3-oxoacyl-[acyl-carrier-protein] synthase II: I653_20080, I653_05755.
18) 3-Oxododecanoyl-[acp] <=> (3R)-3-Hydroxydodecanoyl-[acyl-carrier protein]. (3R)-3-Hydroxydodecanoyl-[acyl-carrier protein] + NADP+ <=> 3-Oxododecanoyl-[acp] + NADPH + H+ (R04964, EC 1.1.1.100). Catalysed by 3-oxoacyl-[acyl-carrier protein] reductase: I653_08180, fabG, I653_15900, I653_16270.
19) (3R)-3-Hydroxydodecanoyl-[acyl-carrier protein] <=> trans-Dodec-2-enoyl-[acp]. (3R)-3-Hydroxydodecanoyl-[acyl-carrier protein] <=> trans-Dodec-2-enoyl-[acp] + H2O (R04965, EC 4.2.1.59). Catalysed by 3-hydroxyacyl-[acyl-carrier-protein] dehydratase: fabZ.
20) trans-Dodec-2-enoyl-[acp] <=> Dodecanoyl-[acyl-carrier protein]. Dodecanoyl-[acyl-carrier protein] + NAD+ <=> trans-Dodec-2-enoyl-[acp] + NADH + H+ (R04724, EC 1.3.1.9). Catalysed by enoyl-[acyl-carrier protein] reductase I: I653_05955. Alternatively: Dodecanoyl-[acyl-carrier protein] + NADP+ <=> trans-Dodec-2-enoyl-[acp] + NADPH + H+ (R04725, EC 1.3.1.10, 1.3.1.104). Catalysed by enoyl-[acyl-carrier protein] reductase I: I653_05955; enoyl-[acyl-carrier protein] reductase III: I653_04335.
21) Dodecanoyl-[acyl-carrier protein] + Malonyl-[acyl-carrier protein] => 3-Oxotetradecanoyl-[acp]. Dodecanoyl-[acyl-carrier protein] + Malonyl-[acyl-carrier protein] <=> 3-Oxotetradecanoyl-[acp] + CO2 + Acyl-carrier protein (R04726, EC 2.3.1.179). Catalysed by 3-oxoacyl-[acyl-carrier-protein] synthase II: I653_20080, I653_05755.
22) 3-Oxotetradecanoyl-[acp] <=> (3R)-3-Hydroxytetradecanoyl-[acyl-carrier protein]. (3R)-3-Hydroxytetradecanoyl-[acyl-carrier protein] + NADP+ <=> 3-Oxotetradecanoyl-[acp] + NADPH + H+ (R04566, EC 1.1.1.100). Catalysed by 3-oxoacyl-[acyl-carrier protein] reductase: I653_08180, fabG, I653_15900, I653_16270.
23) (3R)-3-Hydroxytetradecanoyl-[acyl-carrier protein] <=> trans-Tetradec-2-enoyl-[acp]. (3R)-3-Hydroxytetradecanoyl-[acyl-carrier protein] <=> trans-Tetradec-2-enoyl-[acp] + H2O (R04568, EC 4.2.1.59). Catalysed by 3-hydroxyacyl-[acyl-carrier-protein] dehydratase: fabZ.
24) trans-Tetradec-2-enoyl-[acp] <=> Tetradecanoyl-[acp]. Tetradecanoyl-[acp] + NAD+ <=> trans-Tetradec-2-enoyl-[acp] + NADH + H+ (R04966, EC 1.3.1.9). Catalysed by enoyl-[acyl-carrier protein] reductase I: I653_05955. Alternatively: Tetradecanoyl-[acp] + NADP+ <=> trans-Tetradec-2-enoyl-[acp] + NADPH + H+ (R04967, EC 1.3.1.10, 1.3.1.104). Catalysed by enoyl-[acyl-carrier protein] reductase I: I653_05955; enoyl-[acyl-carrier protein] reductase III: I653_04335.
25) Tetradecanoyl-[acp] + Malonyl-[acyl-carrier protein] => 3-Oxohexadecanoyl-[acp]. Tetradecanoyl-[acp] + Malonyl-[acyl-carrier protein] <=> 3-Oxohexadecanoyl-[acp] + CO2 + Acyl-carrier protein (R04968, EC 2.3.1.179). Catalysed by 3-oxoacyl-[acyl-carrier-protein] synthase II: I653_20080, I653_05755.
26) 3-Oxohexadecanoyl-[acp] <=> (3R)-3-Hydroxypalmitoyl-[acyl-carrier protein]. (3R)-3-Hydroxypalmitoyl-[acyl-carrier protein] + NADP+ <=> 3-Oxohexadecanoyl-[acp] + NADPH + H+ (R04543, EC 1.1.1.100). Catalysed by 3-oxoacyl-[acyl-carrier protein] reductase: I653_08180, fabG, I653_15900, I653_16270.
27) (3R)-3-Hydroxypalmitoyl-[acyl-carrier protein] <=> trans-Hexadec-2-enoyl-[acp]. (3R)-3-Hydroxypalmitoyl-[acyl-carrier protein] <=> trans-Hexadec-2-enoyl-[acp] + H2O (R04544, EC 4.2.1.59). Catalysed by 3-hydroxyacyl-[acyl-carrier-protein] dehydratase: fabZ.
28) trans-Hexadec-2-enoyl-[acp] <=> Hexadecanoyl-[acp]. Hexadecanoyl-[acp] + NAD+ <=> trans-Hexadec-2-enoyl-[acp] + NADH + H+ (R04969, EC 1.3.1.9). Catalysed by enoyl-[acyl-carrier protein] reductase I: I653_05955. Alternatively: Hexadecanoyl-[acp] + NADP+ <=> trans-Hexadec-2-enoyl-[acp] + NADPH + H+ (R04970, EC 1.3.1.10, 1.3.1.104). Catalysed by enoyl-[acyl-carrier protein] reductase I: I653_05955; enoyl-[acyl-carrier protein] reductase III: I653_04335.

[Reaction sequence 2 (genes listed for only part of it)]
1) Acetyl-CoA <=> Malonyl-CoA. ATP + Acetyl-CoA + HCO3- <=> ADP + Orthophosphate + Malonyl-CoA (R00742, EC 6.4.1.2). Catalysed by acetyl-CoA carboxylase, biotin carboxylase subunit: I653_11690, I653_09480; acetyl-CoA carboxylase carboxyl transferase subunit alpha: I653_13950; acetyl-CoA carboxylase carboxyl transferase subunit beta: I653_13955; acetyl-CoA carboxylase biotin carboxyl carrier protein: I653_11695, I653_09475.
2) Malonyl-CoA => Malonyl-[acyl-carrier protein]. Malonyl-CoA + Acyl-carrier protein <=> CoA + Malonyl-[acyl-carrier protein] (R01626, EC 2.3.1.39). Catalysed by [acyl-carrier-protein] S-malonyltransferase: I653_08175.
3) From the substrate of step 1: Acetyl-CoA => Acetyl-[acyl-carrier protein]. Reaction R01624. No gene is listed for this step.
4) Acetyl-[acyl-carrier protein] + Malonyl-[acyl-carrier protein] => Acetoacetyl-[acp]. Reaction R04355 (I653_20080, I653_05755), as in step 1 of reaction sequence 1.
  Alternative to steps 3-4: Acetyl-CoA + Malonyl-[acyl-carrier protein] => Acetoacetyl-[acp]. Acetyl-CoA + Malonyl-[acyl-carrier protein] <=> Acetoacetyl-[acp] + CoA + CO2 (R10707, EC 2.3.1.180). Catalysed by 3-oxoacyl-[acyl-carrier-protein] synthase III: I653_05130, I653_05750.

[Further reactions]
  Hexadecanoic acid => Palmitoyl-CoA. ATP + Hexadecanoic acid + CoA <=> AMP + Palmitoyl-CoA + Diphosphate (R01280, EC 6.2.1.3). Catalysed by long-chain-fatty-acid---CoA ligase: I653_13630.
  Acyl-[acyl-carrier protein] + Malonyl-[acyl-carrier protein] => 3-Oxoacyl-[acyl-carrier protein]. Acyl-[acyl-carrier protein] + Malonyl-[acyl-carrier protein] <=> 3-Oxoacyl-[acyl-carrier protein] + CO2 + Acyl-carrier protein (R02768, EC 2.3.1.179). Catalysed by 3-oxoacyl-[acyl-carrier-protein] synthase II: I653_20080, I653_05755.
  3-Oxoacyl-[acyl-carrier protein] <=> (3R)-3-Hydroxyacyl-[acyl-carrier protein]. (3R)-3-Hydroxyacyl-[acyl-carrier protein] + NADP+ <=> 3-Oxoacyl-[acyl-carrier protein] + NADPH + H+ (R02767, EC 1.1.1.100). Catalysed by 3-oxoacyl-[acyl-carrier protein] reductase: I653_08180, fabG, I653_15900, I653_16270.
  (3R)-3-Hydroxyacyl-[acyl-carrier protein] <=> trans-2,3-Dehydroacyl-[acyl-carrier protein]. (3R)-3-Hydroxyacyl-[acyl-carrier protein] <=> trans-2,3-Dehydroacyl-[acyl-carrier protein] + H2O (R10208, EC 4.2.1.59). Catalysed by 3-hydroxyacyl-[acyl-carrier-protein] dehydratase: fabZ.
  trans-2,3-Dehydroacyl-[acyl-carrier protein] <=> Acyl-[acyl-carrier protein]. Acyl-[acyl-carrier protein] + NAD+ <=> trans-2,3-Dehydroacyl-[acyl-carrier protein] + NADH + H+ (R01403, EC 1.3.1.9). Catalysed by enoyl-[acyl-carrier protein] reductase I: I653_05955.
  trans-2,3-Dehydroacyl-[acyl-carrier protein] <=> Acyl-[acyl-carrier protein]. Acyl-[acyl-carrier protein] + NADP+ <=> trans-2,3-Dehydroacyl-[acyl-carrier protein] + NADPH + H+ (R01404, EC 1.3.1.10, 1.3.1.104). Catalysed by enoyl-[acyl-carrier protein] reductase I: I653_05955; enoyl-[acyl-carrier protein] reductase III: I653_04335.
  Hexadecanoyl-[acp] + Malonyl-[acyl-carrier protein] => 3-Oxostearoyl-[acp]. Hexadecanoyl-[acp] + Malonyl-[acyl-carrier protein] <=> 3-Oxostearoyl-[acp] + Acyl-carrier protein + CO2 (R07762, EC 2.3.1.179). Catalysed by 3-oxoacyl-[acyl-carrier-protein] synthase II: I653_20080, I653_05755.
  3-Oxostearoyl-[acp] <=> (3R)-3-Hydroxyoctadecanoyl-[acyl-carrier protein]. 3-Oxostearoyl-[acp] + NADPH + H+ <=> (3R)-3-Hydroxyoctadecanoyl-[acyl-carrier protein] + NADP+ (R07763, EC 1.1.1.100). Catalysed by 3-oxoacyl-[acyl-carrier protein] reductase: I653_08180, fabG, I653_15900, I653_16270.
  (3R)-3-Hydroxyoctadecanoyl-[acyl-carrier protein] <=> (2E)-Octadecenoyl-[acp]. (3R)-3-Hydroxyoctadecanoyl-[acyl-carrier protein] <=> (2E)-Octadecenoyl-[acp] + H2O (R07764, EC 2.3.1.-, 4.2.1.-). Catalysed by 3-hydroxyacyl-[acyl-carrier-protein] dehydratase: fabZ.
  (2E)-Octadecenoyl-[acp] <=> Octadecanoyl-[acyl-carrier protein]. (2E)-Octadecenoyl-[acp] + NADH + H+ <=> Octadecanoyl-[acyl-carrier protein] + NAD+ (R07765, EC 1.3.1.9). Catalysed by enoyl-[acyl-carrier protein] reductase I: I653_05955.
  Long-chain fatty acid => Long-chain acyl-CoA. ATP + Long-chain fatty acid + CoA <=> AMP + Diphosphate + Long-chain acyl-CoA (R00390, EC 6.2.1.3). Catalysed by long-chain-fatty-acid---CoA ligase: I653_13630.

[Other genes on the map]
  acpP (I653_08185): acyl carrier protein [K02078]

Name of this pathway: Fatty acid biosynthesis - Bacillus subtilis subsp. subtilis BAB-1
KEGG pathway bsy00061
Class: Metabolism > Lipid metabolism

[Modules complete in this genome]
  beta-Oxidation, acyl-CoA synthesis (M00086)
  Fatty acid biosynthesis, initiation (M00082)
  Fatty acid biosynthesis, elongation (M00083)
